Results_151006_Anaerobic_0.25_iMM904_NADcorrected_1127_FTHFLm_Rintala_Anaerobic (tlawrence3/Tasmanian-Devil): Folate Metabolism
Organism: Saccharomyces cerevisiae S288C
13 reactions and 12 genes.
The model file names no subsystems; reactions are grouped by the subsystem or pathway that their identifiers have in BiGG, VMH, KEGG or MetaCyc, so a group may be only a fragment of its pathway.

1. Alkaline phosphatase  Dihydroneopterin (R_AKP1), EC 3.1.3.1
   2 Amino 4 hydroxy 6 erythro 1 2 3 trihydroxypropyl dihydropteridine triphosphate + 3 H2O => Dihydroneopterin + 2 H + 3 Phosphate  (cytosol)
   Genes: PHO8 [YDR481C]

2. Dihydroneopterin aldolase (R_DHNPAm)
   Dihydroneopterin => 2 Amino 4 hydroxy 6 hydroxymethyl 7 8 dihydropteridine + Glycolaldehyde + H  (mitochondrion)
   Genes: FOL1 [YNL256W]

3. Dihydropteroate synthase  mitochondrial (R_DHPSm)
   2 Amino 4 hydroxy 6 hydroxymethyl 7 8 dihydropteridine + 4_Aminobenzoate => Dihydropteroate + H2O  (mitochondrion)
   Genes: FOL1 [YNL256W]

4. Formate-tetrahydrofolate ligase (R_FTHFLi), EC 6.3.4.3
   ATP + Formate + 5 6 7 8 Tetrahydrofolate => 10_Formyltetrahydrofolate + ADP + Phosphate  (cytosol)
   Genes: ADE3 [YGR204W]

5. Methenyltetrahydrofolate cyclohydrolase (R_MTHFC), EC 1.5.1.15, 3.5.4.9
   H2O + 5 10 Methenyltetrahydrofolate <=> 10_Formyltetrahydrofolate + H  (cytosol)
   Genes: ADE3 [YGR204W]

6. Formate tetrahydrofolate ligase  mitochondrial irreversible (R_FTHFLmi), EC 6.3.4.3
   ATP + Formate + 5 6 7 8 Tetrahydrofolate <=> 10_Formyltetrahydrofolate + ADP + Phosphate  (mitochondrion)
   Genes: MIS1 [YBR084W]

7. Methenyltetrahydrifikate cyclohydrolase  mitochondrial (R_MTHFCm), EC 1.5.1.15, 3.5.4.9
   H2O + 5 10 Methenyltetrahydrofolate <=> 10_Formyltetrahydrofolate + H  (mitochondrion)
   Genes: MIS1 [YBR084W]

8. Methylenetetrahydrofolate dehydrogenase (NADP) (R_MTHFD), EC 1.5.1.5
   5 10 Methylenetetrahydrofolate + NADP+ <=> 5 10 Methenyltetrahydrofolate + Nicotinamide adenine dinucleotide phosphate reduced  (cytosol)
   Genes: ADE3 [YGR204W]

9. Methylenetetrahydrofolate dehydrogenase  NAD (R_MTHFD2i), EC 1.5.1.15
   5 10 Methylenetetrahydrofolate + NAD+ => 5 10 Methenyltetrahydrofolate + Nicotinamide adenine dinucleotide reduced  (cytosol)
   Genes: MTD1 [YKR080W]

10. Methylenetetrahydrofolate dehydrogenase  NADP   mitochondrial (R_MTHFDm), EC 1.5.1.5
   5 10 Methylenetetrahydrofolate + NADP+ <=> 5 10 Methenyltetrahydrofolate + Nicotinamide adenine dinucleotide phosphate reduced  (mitochondrion)
   Genes: MIS1 [YBR084W]

11. Tetrahydrofolate aminomethyltransferase  mitochondrial (R_THFATm), EC 2.1.2.10
   H2O + 5 10 Methenyltetrahydrofolate => 5_Formyltetrahydrofolate + H  (mitochondrion)
   Genes: GCV1 [YDR019C] and GCV2 [YMR189W] and GCV3 [YAL044C] and (PDB1 [YBR221C] and PDA1 [YER178W])

12. 5 formethyltetrahydrofolate cyclo ligase  mitochondrial (R_FTHFCLm), EC 6.3.3.2
   5_Formyltetrahydrofolate + ATP => ADP + 5 10 Methenyltetrahydrofolate + Phosphate  (mitochondrion)

13. 5 10 methylenetetrahydrofolatereductase  NADPH (R_MTHFR3), EC 1.5.1.20
   2 H + 5 10 Methylenetetrahydrofolate + Nicotinamide adenine dinucleotide phosphate reduced => 5_Methyltetrahydrofolate + NADP+  (cytosol)
   Genes: MET12 [YPL023C] or MET13 [YGL125W]

Genes: PHO8, FOL1, ADE3, MIS1, MTD1, MET12, MET13, GCV1, GCV2, GCV3, PDB1, PDA1